SRR9205709.asm1 (Gibbons-Lab/2021_microbiome_course_data): Riboflavin metabolism
Organism: an organism or community that the file does not name
3 reactions and 4 genes.
The model file names no subsystems; reactions are grouped by the subsystem or pathway that their identifiers have in BiGG, VMH, KEGG or MetaCyc, so a group may be only a fragment of its pathway.

reaction | equation | compartment | EC | gene rule | PMID
ACP1_FMN: Acid phosphatase (FMN) | FMN C17H19N4O9P + H2O → Phosphate + Riboflavin C17H20N4O6 | cytosol | 3.1.3.102, 3.1.3.2 | k141_18_8 or k141_57_27 | -
GTPCII: GTP cyclohydrolase II | GTP + 3 H2O → 2 5 Diamino 6 hydroxy 4 5 phosphoribosylamino pyrimidine + Formate + 2 H+ + Diphosphate | cytosol | - | k141_83_7 | -
DHPPDA: Diaminohydroxyphosphoribosylaminopyrimidine deaminase | 2 5 Diamino 6 hydroxy 4 5 phosphoribosylamino pyrimidine + H2O + H+ → 5-Amino-6-(5'-phosphoribosylamino)uracil + Ammonium | cytosol | - | k141_62_235 | -

Genes: k141_18_8, k141_57_27, k141_62_235, k141_83_7